A KEGG organism pathway
Organism: Selenomonas sp. oral taxon 136 (Prokaryotes > Bacteria > other Bacillota > Selenomonas)
Genes are placed on KEGG's reference pathway by orthology. The organism may not use every step.

## Reactions
  L-Glutamate => L-Glutamyl 5-phosphate. ATP + L-Glutamate <=> ADP + L-Glutamyl 5-phosphate (R00239, EC 2.7.2.11). Catalysed by glutamate 5-kinase: AXE86_10065.
  L-Glutamyl 5-phosphate => L-Glutamate 5-semialdehyde. L-Glutamate 5-semialdehyde + Orthophosphate + NADP+ <=> L-Glutamyl 5-phosphate + NADPH + H+ (R03313, EC 1.2.1.41). Catalysed by glutamate-5-semialdehyde dehydrogenase: proA (AXE86_10070).

The pathway described above: Carbapenem biosynthesis - Selenomonas sp. oral taxon 136
KEGG pathway selo00332
Class: Metabolism > Biosynthesis of other secondary metabolites

Carbapenems are broad-spectrum beta-lactam antibiotics, which are often considered as the antibiotics of last resort. A naturally occurring carbapenem, thienamycin, was first discovered in Streptomyces cattleya. This diagram shows how a simple carbapenem, carbapenem-3-carboxylate, is synthesized from malonyl-CoA and pyrroline-5-carboxylate. For structurally complex carbapenems, such as thienamycin, olivanic acid, epi-thienamycin and carbapenems of the OA-6129 group, uncertainty remains about the mechanism and timing for the inversion of the C-5 carbapenam bridgehead, the desaturation of the C-2/C-3 bond and the attachment of the C-2 and C-6 side chains.
